Cardiolipin Biosynthesis CL(20:4(5Z,8Z,11Z,14Z)/18:1(9Z)/20:5(5Z,8Z,11Z,14Z,17Z)/20:3(11Z,14Z,17Z)) (SMP0241026)

Organism: Homo sapiens
Category: Metabolite Pathway / Metabolic

Description
Cardiolipin (CL) is an important component of the inner mitochondrial membrane where it constitutes about 20% of the total lipid composition. It is essential for the optimal function of numerous enzymes that are involved in mitochondrial energy metabolism (Wikipedia). Cardiolipin biosynthesis occurs mainly in the mitochondria, but there also exists an alternative synthesis route for CDP-diacylglycerol that takes place in the endoplasmic reticulum. This second route may supplement this pathway. All membrane-localized enzymes are coloured dark green in the image. First, dihydroxyacetone phosphate (or glycerone phosphate) from glycolysis is used by the cytosolic enzyme glycerol-3-phosphate dehydrogenase [NAD(+)] to synthesize sn-glycerol 3-phosphate. Second, the mitochondrial outer membrane enzyme glycerol-3-phosphate acyltransferase esterifies an acyl-group to the sn-1 position of sn-glycerol 3-phosphate to form 1-acyl-sn-glycerol 3-phosphate (lysophosphatidic acid or LPA). Third, the enzyme 1-acyl-sn-glycerol-3-phosphate acyltransferase converts LPA into phosphatidic acid (PA or 1,2-diacyl-sn-glycerol 3-phosphate) by esterifying an acyl-group to the sn-2 position of the glycerol backbone. PA is then transferred to the inner mitochondrial membrane to continue cardiolipin synthesis. Fourth, magnesium-dependent phosphatidate cytidylyltransferase catalyzes the conversion of PA into CDP-diacylglycerol. Fifth, CDP-diacylglycerol--glycerol-3-phosphate 3-phosphatidyltransferase synthesizes phosphatidylglycerophosphate (PGP). Sixth, phosphatidylglycerophosphatase and protein-tyrosine phosphatase dephosphorylates PGP to form phosphatidylglycerol (PG). Last, cardiolipin synthase catalyzes the synthesis of cardiolipin by transferring a phosphatidyl group from a second CDP-diacylglycerol to PG. It requires a divalent metal cation cofactor.

Proteins
Glycerol-3-phosphate dehydrogenase [NAD(+)], cytoplasmic (GPD1, P21695); 1-Acyl-sn-glycerol-3-phosphate acyltransferase epsilon (AGPAT5, Q9NUQ2); Phosphatidate cytidylyltransferase 2 (CDS2, O95674); CDP-diacylglycerol--glycerol-3-phosphate 3-phosphatidyltransferase, mitochondrial (PGS1, Q32NB8); Phosphatidylglycerophosphatase and protein-tyrosine phosphatase 1 (PTPMT1, Q8WUK0); Cardiolipin synthase (CRLS1, Q9UJA2); Glycerol-3-phosphate acyltransferase

Genes in the diagram
GPAM

Metabolites
Arachidonyl-CoA; CDP-DG(20:4(5Z,8Z,11Z,14Z)/18:1(9Z)); Coenzyme A; Cytidine monophosphate; Cytidine triphosphate; Dihydroxyacetone phosphate; Glycerol 3-phosphate; Hydrogen Ion; LysoPA(20:4(5Z,8Z,11Z,14Z)/0:0); NAD; NADH; Oleoyl-CoA; PA(20:4(5Z,8Z,11Z,14Z)/18:1(9Z)); PG(16:0/16:0); PGP(20:4(5Z,8Z,11Z,14Z)/18:1(9Z)); Phosphate; Pyrophosphate; Water

Reactions among these elements
1. Dihydroxyacetone phosphate + NADH => Glycerol 3-phosphate + NAD; catalysed by Glycerol-3-phosphate dehydrogenase [NAD(+)], cytoplasmic (GPD1)
2. Arachidonyl-CoA + Glycerol 3-phosphate => Coenzyme A + LysoPA(20:4(5Z,8Z,11Z,14Z)/0:0); catalysed by Glycerol-3-phosphate acyltransferase (GPAM)
3. LysoPA(20:4(5Z,8Z,11Z,14Z)/0:0) + Oleoyl-CoA => PA(20:4(5Z,8Z,11Z,14Z)/18:1(9Z)) + Coenzyme A; catalysed by 1-Acyl-sn-glycerol-3-phosphate acyltransferase epsilon (AGPAT5)
4. Cytidine triphosphate + PA(20:4(5Z,8Z,11Z,14Z)/18:1(9Z)) => Pyrophosphate + CDP-DG(20:4(5Z,8Z,11Z,14Z)/18:1(9Z)); catalysed by Phosphatidate cytidylyltransferase 2 (CDS2)
5. CDP-DG(20:4(5Z,8Z,11Z,14Z)/18:1(9Z)) + Glycerol 3-phosphate => PGP(20:4(5Z,8Z,11Z,14Z)/18:1(9Z)) + Cytidine monophosphate; catalysed by CDP-diacylglycerol--glycerol-3-phosphate 3-phosphatidyltransferase, mitochondrial (PGS1)

References
PMID 16678169, PMID 21173190, PMID 22409430, PMID 18238778, PMID 16460752, PMID 24549054, PMID 7772607, PMID 14702039, PMID 17974005